Aflatoxin biosynthesis in Eubacterium siraeum V10Sc8a
Subsystem of Path2Models BMID000000142489, a genome-scale metabolic model of Eubacterium siraeum V10Sc8a. It holds 1 reaction and 4 genes.
The model assigns no subsystems; reactions are grouped by the KEGG pathway of their KEGG reaction, so a group may be only a fragment of its pathway. Arrows are two-way because the pipeline did not curate directions.

- H(+) + malonyl-CoA(5-) + ADP + phosphate ⇌ acetyl-CoA(4-) + ATP + bicarbonate in the intracellular. Acetyl-CoA:carbon-dioxide ligase (ADP-forming) (EC 6.4.1.2), encoded by ES1_25750 or ES1_25760 or ES1_25770 or ES1_25790.